Tetrahydromonapterin Biosynthesis (SMP0468964)

Organism: Escherichia coli (strain UTI89 / UPEC)
Category: Metabolite Pathway / Metabolic
Propagated by homology from SMP0002057

Description:
This pathway demonstrates the biosynthesis of tetrahydromonapterin in E.coli. However, it is still unclear about biological role of tetrahydromonapterin. GTP cyclohydrolase 1 generates formic acid and 7,8-dihydroneopterin 3'-triphosphate with cofactor GTP and water. 7,8-dihydroneopterin 3'-triphosphate is converted to dihydromonapterin-triphosphate by d-erythro-7,8-dihydroneopterin triphosphate epimerase (folX). Later, dihydromonapterin-triphosphate is hydroxylated to dihydromethysticin, and eventually form tetrahydromonapterin via dihydromonapterin reductase (folM) with cofactor NADPH.